Purine metabolism - Haemophilus influenzae C486
KEGG pathway hic00230
Organism: Haemophilus influenzae C486 (Prokaryotes > Bacteria > other Gammaproteobacteria > Haemophilus)
The steps and any description are KEGG's general ones. This genome's genes are matched to them by orthology.
Class: Metabolism > Nucleotide metabolism

De novo purine biosynthesis, PRPP + glutamine => IMP (module M00048, complete in this genome):
(1) 5-Phospho-alpha-D-ribose 1-diphosphate + L-Glutamine => 5-Phosphoribosylamine. 5-Phosphoribosylamine + Diphosphate + L-Glutamate <=> L-Glutamine + 5-Phospho-alpha-D-ribose 1-diphosphate + H2O (R01072, EC 2.4.2.14). Catalysed by amidophosphoribosyltransferase: purF (NTHIC486_01538).
(2) 5-Phosphoribosylamine => 5'-Phosphoribosylglycinamide. ATP + 5-Phosphoribosylamine + Glycine <=> ADP + Orthophosphate + 5'-Phosphoribosylglycinamide (R04144, EC 6.3.4.13). Catalysed by phosphoribosylamine---glycine ligase: purD (NTHIC486_00094).
(3) 5'-Phosphoribosylglycinamide => 5'-Phosphoribosyl-N-formylglycinamide. 10-Formyltetrahydrofolate + 5'-Phosphoribosylglycinamide <=> Tetrahydrofolate + 5'-Phosphoribosyl-N-formylglycinamide (R04325, EC 2.1.2.2). Catalysed by phosphoribosylglycinamide formyltransferase 1: purN (NTHIC486_01283).
(4) 5'-Phosphoribosyl-N-formylglycinamide => 2-(Formamido)-N1-(5'-phosphoribosyl)acetamidine. ATP + 5'-Phosphoribosyl-N-formylglycinamide + L-Glutamine + H2O <=> ADP + Orthophosphate + 2-(Formamido)-N1-(5'-phosphoribosyl)acetamidine + L-Glutamate (R04463, EC 6.3.5.3). Catalysed by phosphoribosylformylglycinamidine synthase: purL (NTHIC486_00230).
(5) 2-(Formamido)-N1-(5'-phosphoribosyl)acetamidine => Aminoimidazole ribotide. ATP + 2-(Formamido)-N1-(5'-phosphoribosyl)acetamidine <=> ADP + Orthophosphate + Aminoimidazole ribotide (R04208, EC 6.3.3.1). Catalysed by phosphoribosylformylglycinamidine cyclo-ligase: purM (NTHIC486_01282).
(6) Aminoimidazole ribotide => 5-Carboxyamino-1-(5-phospho-D-ribosyl)imidazole. ATP + Aminoimidazole ribotide + HCO3- <=> ADP + Orthophosphate + 5-Carboxyamino-1-(5-phospho-D-ribosyl)imidazole (R07404, EC 6.3.4.18). Catalysed by 5-(carboxyamino)imidazole ribonucleotide synthase: purK (NTHIC486_01492).
(7) 5-Carboxyamino-1-(5-phospho-D-ribosyl)imidazole <=> 1-(5-Phospho-D-ribosyl)-5-amino-4-imidazolecarboxylate (R07405, EC 5.4.99.18). Catalysed by 5-(carboxyamino)imidazole ribonucleotide mutase: purE (NTHIC486_01491).
(8) 1-(5-Phospho-D-ribosyl)-5-amino-4-imidazolecarboxylate <=> 1-(5'-Phosphoribosyl)-5-amino-4-(N-succinocarboxamide)-imidazole. ATP + 1-(5-Phospho-D-ribosyl)-5-amino-4-imidazolecarboxylate + L-Aspartate <=> ADP + Orthophosphate + 1-(5'-Phosphoribosyl)-5-amino-4-(N-succinocarboxamide)-imidazole (R04591, EC 6.3.2.6). Catalysed by phosphoribosylaminoimidazole-succinocarboxamide synthase: purC (NTHIC486_01067).
(9) 1-(5'-Phosphoribosyl)-5-amino-4-(N-succinocarboxamide)-imidazole <=> 1-(5'-Phosphoribosyl)-5-amino-4-imidazolecarboxamide. 1-(5'-Phosphoribosyl)-5-amino-4-(N-succinocarboxamide)-imidazole <=> Fumarate + 1-(5'-Phosphoribosyl)-5-amino-4-imidazolecarboxamide (R04559, EC 4.3.2.2). Catalysed by adenylosuccinate lyase: purB (NTHIC486_00362).
(10) 1-(5'-Phosphoribosyl)-5-amino-4-imidazolecarboxamide => 1-(5'-Phosphoribosyl)-5-formamido-4-imidazolecarboxamide. 10-Formyltetrahydrofolate + 1-(5'-Phosphoribosyl)-5-amino-4-imidazolecarboxamide <=> Tetrahydrofolate + 1-(5'-Phosphoribosyl)-5-formamido-4-imidazolecarboxamide (R04560, EC 2.1.2.3). Catalysed by phosphoribosylaminoimidazolecarboxamide formyltransferase / IMP cyclohydrolase: purH (NTHIC486_00095).
(11) 1-(5'-Phosphoribosyl)-5-formamido-4-imidazolecarboxamide <=> IMP. IMP + H2O <=> 1-(5'-Phosphoribosyl)-5-formamido-4-imidazolecarboxamide (R01127, EC 3.5.4.10). Catalysed by phosphoribosylaminoimidazolecarboxamide formyltransferase / IMP cyclohydrolase: purH.

Guanine ribonucleotide biosynthesis, IMP => GDP,GTP (module M00050, complete in this genome):
(1) IMP => Xanthosine 5'-phosphate. IMP + NAD+ + H2O <=> Xanthosine 5'-phosphate + NADH + H+ (R01130, EC 1.1.1.205). Catalysed by IMP dehydrogenase: guaB (NTHIC486_00771).
(2) Xanthosine 5'-phosphate => GMP. ATP + Xanthosine 5'-phosphate + Ammonia <=> AMP + Diphosphate + GMP (R01230, EC 6.3.5.2). Catalysed by GMP synthase (glutamine-hydrolysing): guaA (NTHIC486_00770). Alternatively: ATP + Xanthosine 5'-phosphate + L-Glutamine + H2O <=> AMP + Diphosphate + GMP + L-Glutamate (R01231, EC 6.3.5.2). Catalysed by GMP synthase (glutamine-hydrolysing): guaA.
(3) GMP <=> GDP. ATP + GMP <=> ADP + GDP (R00332, EC 2.7.4.8). Catalysed by guanylate kinase: gmk (NTHIC486_01044).
(4) GDP <=> GTP. ATP + GDP <=> ADP + GTP (R00330, EC 2.7.4.6). Catalysed by nucleoside-diphosphate kinase: ndk (NTHIC486_00106).

Adenine ribonucleotide biosynthesis, IMP => ADP,ATP (module M00049, complete in this genome):
(1) IMP => N6-(1,2-Dicarboxyethyl)-AMP. GTP + IMP + L-Aspartate <=> GDP + Orthophosphate + N6-(1,2-Dicarboxyethyl)-AMP (R01135, EC 6.3.4.4). Catalysed by adenylosuccinate synthase: purA (NTHIC486_01511).
(2) N6-(1,2-Dicarboxyethyl)-AMP => AMP. N6-(1,2-Dicarboxyethyl)-AMP <=> Fumarate + AMP (R01083, EC 4.3.2.2). Catalysed by adenylosuccinate lyase: purB.
(3) AMP <=> ADP. ATP + AMP <=> 2 ADP (R00127, EC 2.7.4.3). Catalysed by adenylate kinase: adk (NTHIC486_00636).
(4) ADP <=> ATP. ATP + NDP <=> ADP + Nucleoside triphosphate (R00331, EC 2.7.4.6). Catalysed by nucleoside-diphosphate kinase: ndk.

Deoxyribonucleotide biosynthesis, ADP/GDP/CDP/UDP => dATP/dGTP/dCTP/dUTP (module M00053, complete in this genome):
(1) ADP => dADP. dADP + Thioredoxin disulfide + H2O <=> Thioredoxin + ADP (R02017, EC 1.17.4.1). Catalysed by ribonucleoside-diphosphate reductase alpha chain: nrdA (NTHIC486_01450); ribonucleoside-diphosphate reductase beta chain: nrdB (NTHIC486_01451).
(2) dADP <=> dATP. ATP + dADP <=> ADP + dATP (R01137, EC 2.7.4.6). Catalysed by nucleoside-diphosphate kinase: ndk.
(3) New starting compound: GDP => dGDP. dGDP + Thioredoxin disulfide + H2O <=> GDP + Thioredoxin (R02019, EC 1.17.4.1). Catalysed by ribonucleoside-diphosphate reductase alpha chain: nrdA; ribonucleoside-diphosphate reductase beta chain: nrdB.
(4) dGDP <=> dGTP. ATP + dGDP <=> ADP + dGTP (R01857, EC 2.7.4.6). Catalysed by nucleoside-diphosphate kinase: ndk.
(5) New starting compound: CDP => dCDP. dCDP + Thioredoxin disulfide + H2O <=> Thioredoxin + CDP (R02024, EC 1.17.4.1). Catalysed by ribonucleoside-diphosphate reductase alpha chain: nrdA; ribonucleoside-diphosphate reductase beta chain: nrdB.
(6) dCDP => dCTP. ATP + dCDP <=> ADP + dCTP (R02326, EC 2.7.4.6). Catalysed by nucleoside-diphosphate kinase: ndk.
(7) New starting compound: UDP => dUDP. dUDP + Thioredoxin disulfide + H2O <=> Thioredoxin + UDP (R02018, EC 1.17.4.1). Catalysed by ribonucleoside-diphosphate reductase alpha chain: nrdA; ribonucleoside-diphosphate reductase beta chain: nrdB.
(8) dUDP => dUTP. ATP + dUDP <=> ADP + dUTP (R02331, EC 2.7.4.6). Catalysed by nucleoside-diphosphate kinase: ndk.

Adenine ribonucleotide degradation, AMP => Urate (module M00958, partly present):
(1) AMP => IMP. Reaction R00181. No gene is listed for this step.
(2) IMP => Inosine. IMP + H2O <=> Inosine + Orthophosphate (R01126, EC 3.1.3.5). Catalysed by 5'/3'-nucleotidase: surE (NTHIC486_00290); 5'-nucleotidase / UDP-sugar diphosphatase: NTHIC486_00825.
(3) From the substrate of step 1: AMP => Adenosine. AMP + H2O <=> Adenosine + Orthophosphate (R00183, EC 3.1.3.5). Catalysed by 5'/3'-nucleotidase: surE; 5'-nucleotidase / UDP-sugar diphosphatase: NTHIC486_00825.
(4) Adenosine => Inosine. Adenosine + H2O <=> Inosine + Ammonia (R01560, EC 3.5.4.4). Catalysed by purine-nucleoside/S-methyl-5'-thioadenosine phosphorylase / adenosine deaminase: yfiH (NTHIC486_00859).
(5) Inosine <=> Hypoxanthine. Inosine + Orthophosphate <=> Hypoxanthine + alpha-D-Ribose 1-phosphate (R01863, EC 2.4.2.1). Catalysed by purine-nucleoside phosphorylase: deoD (NTHIC486_00474); purine-nucleoside/S-methyl-5'-thioadenosine phosphorylase / adenosine deaminase: yfiH.
(6) Hypoxanthine => Xanthine. Reaction R01768 or R01769. No gene is listed for this step.
(7) Xanthine => Urate. Reaction R02103 or R02107. No gene is listed for this step.

Guanine ribonucleotide degradation, GMP => Urate (module M00959, partly present):
(1) GMP => Guanosine. GMP + H2O <=> Guanosine + Orthophosphate (R01227, EC 3.1.3.5). Catalysed by 5'/3'-nucleotidase: surE; 5'-nucleotidase / UDP-sugar diphosphatase: NTHIC486_00825.
(2) Guanosine <=> Guanine. Guanosine + Orthophosphate <=> Guanine + alpha-D-Ribose 1-phosphate (R02147, EC 2.4.2.1). Catalysed by purine-nucleoside phosphorylase: deoD; purine-nucleoside/S-methyl-5'-thioadenosine phosphorylase / adenosine deaminase: yfiH.
(3) Guanine => Xanthine. Reaction R01676. No gene is listed for this step.
(4) Xanthine => Urate. Reaction R02103 or R02107. No gene is listed for this step.

Further reactions:
- D-Ribose 5-phosphate => 5-Phospho-alpha-D-ribose 1-diphosphate. ATP + D-Ribose 5-phosphate <=> AMP + 5-Phospho-alpha-D-ribose 1-diphosphate (R01049, EC 2.7.6.1). Catalysed by ribose-phosphate pyrophosphokinase: prs (NTHIC486_01483).
- 1-(5'-Phosphoribosyl)-5-amino-4-imidazolecarboxamide <=> 5-Amino-4-imidazolecarboxyamide. 1-(5'-Phosphoribosyl)-5-amino-4-imidazolecarboxamide + Diphosphate <=> 5-Amino-4-imidazolecarboxyamide + 5-Phospho-alpha-D-ribose 1-diphosphate (R04378, EC 2.4.2.7). Catalysed by adenine phosphoribosyltransferase: apt (NTHIC486_01427).
- Hypoxanthine => IMP. IMP + Diphosphate <=> Hypoxanthine + 5-Phospho-alpha-D-ribose 1-diphosphate (R01132, EC 2.4.2.8). Catalysed by hypoxanthine phosphoribosyltransferase: hpt (NTHIC486_01589).
- Adenine <=> Deoxyadenosine. Deoxyadenosine + Orthophosphate <=> Adenine + 2-Deoxy-D-ribose 1-phosphate (R02557, EC 2.4.2.1). Catalysed by purine-nucleoside phosphorylase: deoD.
- dAMP <=> dADP. ATP + dAMP <=> ADP + dADP (R01547, EC 2.7.4.3). Catalysed by adenylate kinase: adk.
- dAMP <=> Deoxyadenosine. dAMP + H2O <=> Deoxyadenosine + Orthophosphate (R02088, EC 3.1.3.5). Catalysed by 5'/3'-nucleotidase: surE; 5'-nucleotidase / UDP-sugar diphosphatase: NTHIC486_00825.
- Deoxyinosine <=> Hypoxanthine. Deoxyinosine + Orthophosphate <=> Hypoxanthine + 2-Deoxy-D-ribose 1-phosphate (R02748, EC 2.4.2.1). Catalysed by purine-nucleoside phosphorylase: deoD.
- AMP <=> Adenine. AMP + Diphosphate <=> Adenine + 5-Phospho-alpha-D-ribose 1-diphosphate (R00190, EC 2.4.2.7). Catalysed by adenine phosphoribosyltransferase: apt.
- Adenosine <=> Adenine. Adenosine + Orthophosphate <=> Adenine + alpha-D-Ribose 1-phosphate (R01561, EC 2.4.2.1). Catalysed by purine-nucleoside phosphorylase: deoD; purine-nucleoside/S-methyl-5'-thioadenosine phosphorylase / adenosine deaminase: yfiH.
- Xanthine => Xanthosine 5'-phosphate. Xanthosine 5'-phosphate + Diphosphate <=> Xanthine + 5-Phospho-alpha-D-ribose 1-diphosphate (R02142, EC 2.4.2.22, 2.4.2.8). Catalysed by hypoxanthine phosphoribosyltransferase: hpt; xanthine phosphoribosyltransferase: gpt_1 (NTHIC486_00307), gpt_2 (NTHIC486_00321).
- Xanthosine 5'-phosphate => Xanthosine. Xanthosine 5'-phosphate + H2O <=> Xanthosine + Orthophosphate (R02719, EC 3.1.3.5). Catalysed by 5'/3'-nucleotidase: surE; 5'-nucleotidase / UDP-sugar diphosphatase: NTHIC486_00825.
- Xanthosine <=> Xanthine. Xanthosine + Orthophosphate <=> Xanthine + alpha-D-Ribose 1-phosphate (R02297, EC 2.4.2.1). Catalysed by purine-nucleoside phosphorylase: deoD.
- Urea => HCO3- + Ammonia. Urea + 2 H2O <=> HCO3- + 2 Ammonia (R13420, EC 3.5.1.5). Catalysed by urease subunit alpha: ureC (NTHIC486_00453); urease subunit beta: ureB (NTHIC486_00452); urease subunit gamma: ureA (NTHIC486_00451).
- Carbamoyl phosphate => HCO3- + Ammonia. ATP + Ammonia + HCO3- <=> ADP + Carbamoyl phosphate + H2O (R00150, EC 2.7.2.2). Catalysed by carbamate kinase: arcC1 (NTHIC486_00398).
- P1,P4-Bis(5'-adenosyl)tetraphosphate => ADP. P1,P4-Bis(5'-adenosyl)tetraphosphate + H2O <=> 2 ADP (R00125, EC 3.6.1.41). Catalysed by bis(5'-nucleosyl)-tetraphosphatase (symmetrical): apaH (NTHIC486_00438).
- ATP => AMP. ATP + H2O <=> AMP + Diphosphate (R00087, EC 3.6.1.9). Catalysed by nucleoside triphosphate diphosphatase: mazG (NTHIC486_00527).
- ATP => 3',5'-Cyclic AMP. ATP <=> 3',5'-Cyclic AMP + Diphosphate (R00089, EC 4.6.1.1). Catalysed by adenylate cyclase, class 1: NTHIC486_00783.
- 3',5'-Cyclic AMP => AMP. 3',5'-Cyclic AMP + H2O <=> AMP (R00191, EC 3.1.4.53). Catalysed by 3',5'-cyclic-AMP phosphodiesterase: cpdA (NTHIC486_00587).
- ATP => dATP. ATP + Formate <=> dATP + CO2 + H2O (R11634, EC 1.1.98.6). Catalysed by ribonucleoside-triphosphate reductase (formate): nrdD (NTHIC486_00967).
- Guanine => GMP. GMP + Diphosphate <=> Guanine + 5-Phospho-alpha-D-ribose 1-diphosphate (R01229, EC 2.4.2.22, 2.4.2.8). Catalysed by hypoxanthine phosphoribosyltransferase: hpt; xanthine phosphoribosyltransferase: gpt_1, gpt_2.
- dGTP => dGMP. dGTP + H2O <=> dGMP + Diphosphate (R01855, EC 3.6.1.-). Catalysed by XTP/dITP diphosphohydrolase: NTHIC486_00734.
- dGMP <=> Deoxyguanosine. dGMP + H2O <=> Deoxyguanosine + Orthophosphate (R01968, EC 3.1.3.5). Catalysed by 5'/3'-nucleotidase: surE; 5'-nucleotidase / UDP-sugar diphosphatase: NTHIC486_00825.
- dGMP <=> dGDP. ATP + dGMP <=> ADP + dGDP (R02090, EC 2.7.4.8). Catalysed by guanylate kinase: gmk.
- N6-Succino-2-amino-2'-deoxyadenylate => dZMP. N6-Succino-2-amino-2'-deoxyadenylate <=> dZMP + Fumarate (R12851, EC 4.3.2.2). Catalysed by adenylosuccinate lyase: purB.
- dZMP => dZDP. dZMP + ATP <=> dZDP + ADP (R12852, EC 2.7.4.8). Catalysed by guanylate kinase: gmk.
- dZDP => dZTP. dZDP + ATP <=> dZTP + ADP (R12853, EC 2.7.4.6). Catalysed by nucleoside-diphosphate kinase: ndk.
- Deoxyguanosine <=> Guanine. Deoxyguanosine + Orthophosphate <=> Guanine + 2-Deoxy-D-ribose 1-phosphate (R01969, EC 2.4.2.1). Catalysed by purine-nucleoside phosphorylase: deoD.
- dGTP => Deoxyguanosine. dGTP + H2O <=> Deoxyguanosine + Triphosphate (R01856, EC 3.1.5.1). Catalysed by dGTPase: dgt (NTHIC486_01366).
- GTP => GMP. GTP + H2O <=> GMP + Diphosphate (R00426, EC 3.6.1.9). Catalysed by nucleoside triphosphate diphosphatase: mazG.
- GTP => Guanosine 3'-diphosphate 5'-triphosphate. ATP + GTP <=> AMP + Guanosine 3'-diphosphate 5'-triphosphate (R00429, EC 2.7.6.5). Catalysed by GTP pyrophosphokinase: relA (NTHIC486_00651); GTP diphosphokinase / guanosine-3',5'-bis(diphosphate) 3'-diphosphatase: spoT (NTHIC486_01046).
- Guanosine 3'-diphosphate 5'-triphosphate <=> Guanosine 3',5'-bis(diphosphate). Guanosine 3'-diphosphate 5'-triphosphate + H2O <=> Guanosine 3',5'-bis(diphosphate) + Orthophosphate (R03409, EC 3.6.1.11, 3.6.1.40). Catalysed by exopolyphosphatase / guanosine-5'-triphosphate,3'-diphosphate pyrophosphatase: ppx (NTHIC486_00296).
- Guanosine 3',5'-bis(diphosphate) <=> GDP. Guanosine 3',5'-bis(diphosphate) + H2O <=> GDP + Diphosphate (R00336, EC 3.1.7.2). Catalysed by GTP diphosphokinase / guanosine-3',5'-bis(diphosphate) 3'-diphosphatase: spoT.
- GTP => 3',5'-Cyclic GMP. GTP <=> 3',5'-Cyclic GMP + Diphosphate (R00434, EC 4.6.1.1). Catalysed by adenylate cyclase, class 1: NTHIC486_00783.
- GTP => dGTP. GTP + Formate <=> dGTP + CO2 + H2O (R11633, EC 1.1.98.6). Catalysed by ribonucleoside-triphosphate reductase (formate): nrdD.
- IDP <=> ITP. ATP + IDP <=> ADP + ITP (R00722, EC 2.7.4.6). Catalysed by nucleoside-diphosphate kinase: ndk.
- ITP => IMP. ITP + H2O <=> IMP + Diphosphate (R00720, EC 3.6.1.66). Catalysed by XTP/dITP diphosphohydrolase: NTHIC486_00734; nucleoside triphosphate diphosphatase: mazG.
- ADP-ribose => D-Ribose 5-phosphate. ADP-ribose + H2O <=> AMP + D-Ribose 5-phosphate (R01054, EC 3.6.1.13, 3.6.1.-). Catalysed by ADP-ribose diphosphatase: nudF (NTHIC486_00588).
- XTP => Xanthosine 5'-phosphate. XTP + H2O <=> Xanthosine 5'-phosphate + Diphosphate (R02720, EC 3.6.1.66). Catalysed by XTP/dITP diphosphohydrolase: NTHIC486_00734.
- dIDP <=> dITP. ATP + dIDP <=> ADP + dITP (R03530, EC 2.7.4.6). Catalysed by nucleoside-diphosphate kinase: ndk.
- dITP => 2'-Deoxyinosine 5'-phosphate. dITP + H2O <=> 2'-Deoxyinosine 5'-phosphate + Diphosphate (R03531, EC 3.6.1.66). Catalysed by XTP/dITP diphosphohydrolase: NTHIC486_00734.
- 2',3'-Cyclic AMP => 3'-AMP. 2',3'-Cyclic AMP + H2O <=> 3'-AMP (R03537, EC 3.1.4.16). Catalysed by 2',3'-cyclic-nucleotide 2'-phosphodiesterase / 3'-nucleotidase: cpdB (NTHIC486_00404).
- 3'-AMP => Adenosine. 3'-AMP + H2O <=> Adenosine + Orthophosphate (R01562, EC 3.1.3.6). Catalysed by 2',3'-cyclic-nucleotide 2'-phosphodiesterase / 3'-nucleotidase: cpdB; 5'/3'-nucleotidase: surE.
- 2',3'-Cyclic GMP => Guanosine 3'-phosphate. 2',3'-Cyclic GMP + H2O <=> Guanosine 3'-phosphate (R05135, EC 3.1.4.16). Catalysed by 2',3'-cyclic-nucleotide 2'-phosphodiesterase / 3'-nucleotidase: cpdB.
- Guanosine 3'-phosphate => Guanosine. Guanosine 3'-phosphate + H2O <=> Guanosine + Orthophosphate (R02148, EC 3.1.3.6). Catalysed by 2',3'-cyclic-nucleotide 2'-phosphodiesterase / 3'-nucleotidase: cpdB; 5'/3'-nucleotidase: surE.

Modules complete in this genome:
- De novo purine biosynthesis, PRPP + glutamine => IMP (M00048)
- Adenine ribonucleotide biosynthesis, IMP => ADP,ATP (M00049)
- Guanine ribonucleotide biosynthesis, IMP => GDP,GTP (M00050)
- Deoxyribonucleotide biosynthesis, ADP/GDP/CDP/UDP => dATP/dGTP/dCTP/dUTP (M00053)
- PRPP biosynthesis, ribose-5P => PRPP (M00005)
